Generated by homology with MetaCyc database (JunGeng/Microbiota-D3): sucrose degradation I (sucrose phosphotransferase)
Organism: Ligilactobacillus salivarius UCC118
3 reactions and 3 genes.

reaction | equation | compartment | EC | gene rule | PMID
Enzyme IIscr | Hpr-pi-phospho-L-histidines + sucrose → sucrose 6G-phosphate + -His- | system | 2.7.1.211 | YP_534970.1 | -
sucrose hydrolase;sucrase;sucrose-6-phosphate hydrolase | sucrose 6G-phosphate + H2O → beta-D-fructofuranose + beta-D-glucose 6-phosphate | system | - | YP_534969.1 | -
fructokinase;ATP:D-fructose 6-phosphotransferase;manno(fructo)kinase | ATP + beta-D-fructofuranose → ADP + beta-D-fructofuranose 6-phosphate + H+ | system | 2.7.1.4 | YP_536348.1 | -